Cardiolipin Biosynthesis CL(18:2(9Z,12Z)/16:0/18:2(9Z,12Z)/14:0) (SMP0216901)

Organism: Homo sapiens
Category: Metabolite Pathway / Metabolic

Description:
Cardiolipin (CL) is an important component of the inner mitochondrial membrane where it constitutes about 20% of the total lipid composition. It is essential for the optimal function of numerous enzymes that are involved in mitochondrial energy metabolism (Wikipedia). Cardiolipin biosynthesis occurs mainly in the mitochondria, but there also exists an alternative synthesis route for CDP-diacylglycerol that takes place in the endoplasmic reticulum. This second route may supplement this pathway. All membrane-localized enzymes are coloured dark green in the image. First, dihydroxyacetone phosphate (or glycerone phosphate) from glycolysis is used by the cytosolic enzyme glycerol-3-phosphate dehydrogenase [NAD(+)] to synthesize sn-glycerol 3-phosphate. Second, the mitochondrial outer membrane enzyme glycerol-3-phosphate acyltransferase esterifies an acyl-group to the sn-1 position of sn-glycerol 3-phosphate to form 1-acyl-sn-glycerol 3-phosphate (lysophosphatidic acid or LPA). Third, the enzyme 1-acyl-sn-glycerol-3-phosphate acyltransferase converts LPA into phosphatidic acid (PA or 1,2-diacyl-sn-glycerol 3-phosphate) by esterifying an acyl-group to the sn-2 position of the glycerol backbone. PA is then transferred to the inner mitochondrial membrane to continue cardiolipin synthesis. Fourth, magnesium-dependent phosphatidate cytidylyltransferase catalyzes the conversion of PA into CDP-diacylglycerol. Fifth, CDP-diacylglycerol--glycerol-3-phosphate 3-phosphatidyltransferase synthesizes phosphatidylglycerophosphate (PGP). Sixth, phosphatidylglycerophosphatase and protein-tyrosine phosphatase dephosphorylates PGP to form phosphatidylglycerol (PG). Last, cardiolipin synthase catalyzes the synthesis of cardiolipin by transferring a phosphatidyl group from a second CDP-diacylglycerol to PG. It requires a divalent metal cation cofactor.

References:
PMID 16678169, PMID 21173190, PMID 22409430, PMID 18238778, PMID 24549054, PMID 7772607, PMID 14702039, PMID 17974005